lane121s003996_shovill (franciscozorrilla/soil_auxo): Valine, leucine, and isoleucine metabolism
Organism: an organism or community that the file does not name
19 reactions and 19 genes.
The model file names no subsystems; reactions are grouped by the subsystem or pathway that their identifiers have in BiGG, VMH, KEGG or MetaCyc, so a group may be only a fragment of its pathway.

1. Acetolactate synthase (ACLS), EC 2.2.1.6
   H+ + 2 Pyruvate → (S)-2-Acetolactate + CO2  (cytosol)
   Genes: contig00001_516 or contig00005_69 or (contig00006_167 and contig00006_168)

2. Ketol-acid reductoisomerase (2,3-dihydroxy-3-methylbutanoate) (KARA1), EC 1.1.1.383, 1.1.1.86
   (R)-2,3-Dihydroxy-3-methylbutanoate + NADP+ ⇌ (S)-2-Acetolactate + H+ + NADPH  (cytosol)
   Genes: contig00006_166

3. Acyl CoA dehydrogenase  isobutyryl CoA (ACOADH2), EC 1.3.99.2
   2 Isobutyryl-CoA + O2 → 2 2-Methylprop-2-enoyl-CoA + 2 H2O  (cytosol)
   Genes: contig00001_205 or contig00006_38 or contig00007_166

4. Dihydroxy-acid dehydratase (2,3-dihydroxy-3-methylbutanoate) (DHAD1), EC 4.2.1.9
   (R)-2,3-Dihydroxy-3-methylbutanoate → 3-Methyl-2-oxobutanoate + H2O  (cytosol)
   Genes: contig00002_389

5. 2-isopropylmalate synthase (IPPS), EC 2.3.3.13
   3-Methyl-2-oxobutanoate + Acetyl-CoA + H2O → 3-Carboxy-3-hydroxy-4-methylpentanoate + CoA + H+  (cytosol)
   Genes: contig00004_254 or contig00006_165

6. 2-isopropylmalate hydratase (IPPMIb), EC 4.2.1.33
   2-Isopropylmaleate + H2O ⇌ 3-Carboxy-3-hydroxy-4-methylpentanoate  (cytosol)
   Genes: contig00006_162 and contig00006_163

7. Valine dehydrogenase (VALDHr), EC 1.4.1.23, 1.4.1.9
   H2O + NAD+ + L-Valine ⇌ 3-Methyl-2-oxobutanoate + H+ + NADH + Ammonium  (cytosol)
   Genes: contig00002_161

8. Valine transaminase (VALTA), EC 2.6.1.42, 2.6.1.6
   2-Oxoglutarate + L-Valine ⇌ 3-Methyl-2-oxobutanoate + L-Glutamate  (cytosol)
   Genes: contig00001_743 or contig00006_169

9. Isoleucine transaminase (ILETA), EC 2.6.1.42
   2-Oxoglutarate + L-Isoleucine ⇌ (S)-3-Methyl-2-oxopentanoate + L-Glutamate  (cytosol)
   Genes: contig00001_743 or contig00006_169

10. Leucine transaminase (LEUTA), EC 2.6.1.42, 2.6.1.6, 2.6.1.67
   2-Oxoglutarate + L-Leucine ⇌ 4-Methyl-2-oxopentanoate + L-Glutamate  (cytosol)
   Genes: contig00001_743 or contig00006_169

11. L leucine dehydrogenase (LLEUDr), EC 1.4.1.9
   H2O + L-Leucine + NAD+ ⇌ 4-Methyl-2-oxopentanoate + H+ + NADH + Ammonium  (cytosol)
   Genes: contig00002_161

12. 3-isopropylmalate dehydrogenase (IPMD), EC 1.1.1.85
   3-Carboxy-2-hydroxy-4-methylpentanoate + NAD+ → 3-Carboxy-4-methyl-2-oxopentanoate + H+ + NADH  (cytosol)
   Genes: contig00006_164

13. 2-Oxo-4-methyl-3-carboxypentanoate decarboxylation (OMCDC), EC 1.1.1.85
   3-Carboxy-4-methyl-2-oxopentanoate + H+ → 4-Methyl-2-oxopentanoate + CO2  (cytosol)
   Genes: none (spontaneous)

14. 3-isopropylmalate dehydratase (IPPMIa), EC 4.2.1.33
   3-Carboxy-2-hydroxy-4-methylpentanoate ⇌ 2-Isopropylmaleate + H2O  (cytosol)
   Genes: contig00006_162 and contig00006_163

15. Methylmalonate semialdehyde dehydrogenase (MMSAD1), EC 1.2.1.27
   2-Methyl-3-oxopropanoate + CoA + NAD+ → CO2 + NADH + Propanoyl-CoA  (cytosol)
   Genes: contig00007_128

16. L-threonine deaminase (THRD_L), EC 4.3.1.19
   L-Threonine → 2-Oxobutanoate + Ammonium  (cytosol)
   Genes: contig00002_399

17. 2-aceto-2-hydroxybutanoate synthase (ACHBS), EC 2.2.1.6
   2-Oxobutanoate + H+ + Pyruvate → (S)-2-Aceto-2-hydroxybutanoate + CO2  (cytosol)
   Genes: contig00001_516 or contig00005_69 or (contig00006_167 and contig00006_168)

18. Ketol-acid reductoisomerase (2-Acetolactate) (KARA2), EC 1.1.1.86
   (S)-2-Aceto-2-hydroxybutanoate + H+ + NADPH ⇌ (R)-2,3-Dihydroxy-3-methylpentanoate + NADP+  (cytosol)
   Genes: contig00006_166

19. Dihydroxy-acid dehydratase (2,3-dihydroxy-3-methylpentanoate) (DHAD2), EC 4.2.1.9
   (R)-2,3-Dihydroxy-3-methylpentanoate → (S)-3-Methyl-2-oxopentanoate + H2O  (cytosol)
   Genes: contig00002_389